Pathway: Cationic antimicrobial peptide (CAMP) resistance - Enterobacter sp. SES19
KEGG pathway ente01503
Organism: Enterobacter sp. SES19 (Prokaryotes > Bacteria > Enterobacteria > Enterobacter)
Genes are placed on KEGG's reference pathway by orthology. The organism may not use every step.
Only part of this genome's gene assignments is listed here.
Class: Human Diseases > Drug resistance: antimicrobial

Cationic antimicrobial peptides (CAMPs) play an important role in host defense against microbial infection and are key components of the innate immune response. These are found among all classes of life ranging from prokaryotes to humans. In addition to the natural peptides, thousands of synthetic variants have been produced. CAMPs weaken the integrity of the bacterial inner and outer membranes and subsequently kill bacterial cells. On the other hand, bacteria have developed a number of mechanisms against CAMPs. These resistance mechanisms include decreased affinity to CAMPs by substitution of anionic cell surface constituents with cationic molecules; biosynthesis and crosslinking of cell envelope components; external trapping mechanisms that bind or neutralize the CAMPs by direct secretion of proteins, or the release of CAMPs binding molecules from the host cell surface; membrane efflux pumps; and production of peptidases.

## Interactions and regulation (reference wiring, genes placed by orthology)
C18G peptide activates phoQ.
phoQ activates phoP.
phoP induces expression of pagP, arnB, arnC, arnT and arnE.
pmrA induces expression of arnB, arnC, arnT, arnE and eptA.
sapA binds sapB.
sapD binds sapB.
sapF binds sapC.
nlpE activates cpxA.
lpxA activates KDO2-lipid A.
marA induces expression of tolC.
GXP72_07910 [dltC] binds D-Alanine.

## Genes
lpxA (GXP72_04145): UDP-N-acetylglucosamine acyltransferase [K00677; EC 2.3.1.129]
GXP72_07915: D-alanine--poly(phosphoribitol) ligase [K03367; EC 6.1.1.13]
dsbA (GXP72_22495): protein dithiol oxidoreductase (disulfide-forming) [K03673; EC 1.8.4.15]
eptA (GXP72_09790): lipid A ethanolaminephosphotransferase [K03760; EC 2.7.8.43]
ppiA (GXP72_21060): peptidyl-prolyl cis-trans isomerase A (cyclophilin A) [K03767; EC 5.2.1.8]
degP (GXP72_04055): serine protease Do [K04771; EC 3.4.21.107]
nlpE (GXP72_04205): copper homeostasis protein (lipoprotein) [K06079]
arnT (GXP72_21450): 4-amino-4-deoxy-L-arabinose transferase [K07264; EC 2.4.2.43]
phoQ (GXP72_08930): two-component system, OmpR family, sensor histidine kinase PhoQ [K07637; EC 2.7.13.3]
cpxA (GXP72_22325): two-component system, OmpR family, sensor histidine kinase CpxA [K07640; EC 2.7.13.3]
phoP (GXP72_08935): two-component system, OmpR family, response regulator PhoP [K07660]
pmrA (GXP72_20205): two-component system, OmpR family, response regulator BasR [K07771]
arnB (GXP72_21470): UDP-4-amino-4-deoxy-L-arabinose-oxoglutarate aminotransferase [K07806; EC 2.6.1.87]
arnC (GXP72_21465): undecaprenyl-phosphate 4-deoxy-4-formamido-L-arabinose transferase [K10012; EC 2.4.2.53]
tolC (GXP72_19390): outer membrane channel protein TolC [K12340]
arnE (GXP72_21445): undecaprenyl phosphate-alpha-L-ara4N flippase subunit ArnE [K12962]
pagP (GXP72_06060): lipid IVA palmitoyltransferase [K12973; EC 2.3.1.251]
eptB (GXP72_01075): KDO II ethanolaminephosphotransferase [K12975; EC 2.7.8.42]
marA (GXP72_11325): (GenBank) MDR efflux pump AcrAB transcriptional activator MarA [K13632]
GXP72_07910: acyl carrier protein [K14188; EC 6.1.1.13]
sapA (GXP72_12870): cationic peptide transport system substrate-binding protein [K19226]
sapB (GXP72_12875): cationic peptide transport system permease protein [K19227]
sapC (GXP72_12880): cationic peptide transport system permease protein [K19228]
sapD (GXP72_12885): cationic peptide transport system ATP-binding protein [K19229]
sapF (GXP72_12890): cationic peptide transport system ATP-binding protein [K19230]
